Thiamin biosynthesis in Shewanella sp.
Subsystem of Shewanella_sp._MR-4_SEED_model (yw595/SEED), a genome-scale metabolic model of Shewanella sp.. It holds 5 reactions and 3 genes.

1. 4-amino-5-hydroxymethyl-2-methylpyrimidine synthetase
   H2O + AIR <-> 0.5 O2 + Phosphate + 2 H+ + Glycolaldehyde + Toxopyrimidine  (cytosol)
   Genes: peg.1963

2. ATP:4-amino-5-hydroxymethyl-2-methylpyrimidine 5-phosphotransferase, EC 2.7.1.49
   ATP + Toxopyrimidine <-> ADP + 4-Amino-5-phosphomethyl-2-methylpyrimidine  (cytosol)
   Genes: peg.1964

3. ATP:4-amino-2-methyl-5-phosphomethylpyrimidine phosphotransferase, EC 2.7.4.7
   ATP + 4-Amino-5-phosphomethyl-2-methylpyrimidine <-> ADP + 4-Amino-2-methyl-5-diphosphomethylpyrimidine  (cytosol)
   Genes: peg.1964

4. 2-Methyl-4-amino-5-hydroxymethylpyrimidine-diphosphate:4-methyl-5-, EC 2.5.1.3
   H+ + 4-Methyl-5--2-phosphoethyl-thiazole + 4-Amino-2-methyl-5-diphosphomethylpyrimidine <-> PPi + Thiamine phosphate  (cytosol)
   Genes: peg.1964

5. ATP:thiamin-phosphate phosphotransferase, EC 2.7.4.16
   ATP + Thiamine phosphate <-> ADP + TPP  (cytosol)
   Genes: peg.1143

Genes: peg.1963, peg.1964, peg.1143